Metabolic pathways - Trichogramma pretiosum (part 1 of 9)
KEGG pathway tpre01100
Organism: Trichogramma pretiosum (Eukaryotes > Animals > Insects > Hymenoptera)
Derived from the reference map by orthology, which does not show that the pathway is active here.
Class: Pathway map

## Fatty acid biosynthesis, elongation (module M00083, complete in this genome)
1. Acetyl-[acyl-carrier protein] + Malonyl-[acyl-carrier protein] <=> Acetoacetyl-[acp]. Acetyl-[acyl-carrier protein] + Malonyl-[acyl-carrier protein] <=> Acetoacetyl-[acp] + CO2 + Acyl-carrier protein (R04355, EC 2.3.1.179, 2.3.1.85). Catalysed by fatty acid synthase, animal type: 106650713, 106652998, FASN1 (106653506), 106656993, 106659131, 106659766; 3-oxoacyl-[acyl-carrier-protein] synthase II: 106649894.
2. Acetoacetyl-[acp] <=> (3R)-3-Hydroxybutanoyl-[acyl-carrier protein]. (3R)-3-Hydroxybutanoyl-[acyl-carrier protein] + NADP+ <=> Acetoacetyl-[acp] + NADPH + H+ (R04533, EC 2.3.1.85). Catalysed by fatty acid synthase, animal type: 106650713, 106652998, FASN1, 106656993, 106659131, 106659766.
3. (3R)-3-Hydroxybutanoyl-[acyl-carrier protein] <=> But-2-enoyl-[acyl-carrier protein]. (3R)-3-Hydroxybutanoyl-[acyl-carrier protein] <=> But-2-enoyl-[acyl-carrier protein] + H2O (R04428, EC 2.3.1.85). Catalysed by fatty acid synthase, animal type: 106650713, 106652998, FASN1, 106656993, 106659131, 106659766.
4. But-2-enoyl-[acyl-carrier protein] <=> Butyryl-[acp]. Butyryl-[acp] + NADP+ <=> But-2-enoyl-[acyl-carrier protein] + NADPH + H+ (R04430, EC 2.3.1.85, 1.3.1.-). Catalysed by fatty acid synthase, animal type: 106650713, 106652998, FASN1, 106656993, 106659131, 106659766; mitochondrial enoyl-[acyl-carrier protein] reductase / trans-2-enoyl-CoA reductase: 106658939.
5. Butyryl-[acp] + Malonyl-[acyl-carrier protein] <=> 3-Oxohexanoyl-[acp]. Butyryl-[acp] + Malonyl-[acyl-carrier protein] <=> 3-Oxohexanoyl-[acp] + CO2 + Acyl-carrier protein (R04952, EC 2.3.1.179, 2.3.1.85). Catalysed by fatty acid synthase, animal type: 106650713, 106652998, FASN1, 106656993, 106659131, 106659766; 3-oxoacyl-[acyl-carrier-protein] synthase II: 106649894.
6. 3-Oxohexanoyl-[acp] <=> (3R)-3-Hydroxyhexanoyl-[acyl-carrier protein]. (3R)-3-Hydroxyhexanoyl-[acyl-carrier protein] + NADP+ <=> 3-Oxohexanoyl-[acp] + NADPH + H+ (R04953, EC 2.3.1.85). Catalysed by fatty acid synthase, animal type: 106650713, 106652998, FASN1, 106656993, 106659131, 106659766.
7. (3R)-3-Hydroxyhexanoyl-[acyl-carrier protein] <=> trans-Hex-2-enoyl-[acp]. (3R)-3-Hydroxyhexanoyl-[acyl-carrier protein] <=> trans-Hex-2-enoyl-[acp] + H2O (R04954, EC 2.3.1.85). Catalysed by fatty acid synthase, animal type: 106650713, 106652998, FASN1, 106656993, 106659131, 106659766.
8. trans-Hex-2-enoyl-[acp] <=> Hexanoyl-[acp]. Hexanoyl-[acp] + NADP+ <=> trans-Hex-2-enoyl-[acp] + NADPH + H+ (R04956, EC 2.3.1.85, 1.3.1.-). Catalysed by fatty acid synthase, animal type: 106650713, 106652998, FASN1, 106656993, 106659131, 106659766; mitochondrial enoyl-[acyl-carrier protein] reductase / trans-2-enoyl-CoA reductase: 106658939.
9. Hexanoyl-[acp] + Malonyl-[acyl-carrier protein] <=> 3-Oxooctanoyl-[acp]. Hexanoyl-[acp] + Malonyl-[acyl-carrier protein] <=> 3-Oxooctanoyl-[acp] + CO2 + Acyl-carrier protein (R04957, EC 2.3.1.179, 2.3.1.85). Catalysed by fatty acid synthase, animal type: 106650713, 106652998, FASN1, 106656993, 106659131, 106659766; 3-oxoacyl-[acyl-carrier-protein] synthase II: 106649894.
10. 3-Oxooctanoyl-[acp] <=> (3R)-3-Hydroxyoctanoyl-[acyl-carrier protein]. (3R)-3-Hydroxyoctanoyl-[acyl-carrier protein] + NADP+ <=> 3-Oxooctanoyl-[acp] + NADPH + H+ (R04536, EC 2.3.1.85). Catalysed by fatty acid synthase, animal type: 106650713, 106652998, FASN1, 106656993, 106659131, 106659766.
11. (3R)-3-Hydroxyoctanoyl-[acyl-carrier protein] <=> trans-Oct-2-enoyl-[acp]. (3R)-3-Hydroxyoctanoyl-[acyl-carrier protein] <=> trans-Oct-2-enoyl-[acp] + H2O (R04537, EC 2.3.1.85). Catalysed by fatty acid synthase, animal type: 106650713, 106652998, FASN1, 106656993, 106659131, 106659766.
12. trans-Oct-2-enoyl-[acp] <=> Octanoyl-[acp]. Octanoyl-[acp] + NADP+ <=> trans-Oct-2-enoyl-[acp] + NADPH + H+ (R04959, EC 2.3.1.85, 1.3.1.-). Catalysed by fatty acid synthase, animal type: 106650713, 106652998, FASN1, 106656993, 106659131, 106659766; mitochondrial enoyl-[acyl-carrier protein] reductase / trans-2-enoyl-CoA reductase: 106658939.
13. Octanoyl-[acp] + Malonyl-[acyl-carrier protein] <=> 3-Oxodecanoyl-[acp]. Octanoyl-[acp] + Malonyl-[acyl-carrier protein] <=> 3-Oxodecanoyl-[acp] + CO2 + Acyl-carrier protein (R04960, EC 2.3.1.179, 2.3.1.85). Catalysed by fatty acid synthase, animal type: 106650713, 106652998, FASN1, 106656993, 106659131, 106659766; 3-oxoacyl-[acyl-carrier-protein] synthase II: 106649894.
14. 3-Oxodecanoyl-[acp] <=> (3R)-3-Hydroxydecanoyl-[acyl-carrier protein]. (3R)-3-Hydroxydecanoyl-[acyl-carrier protein] + NADP+ <=> 3-Oxodecanoyl-[acp] + NADPH (R04534, EC 2.3.1.85). Catalysed by fatty acid synthase, animal type: 106650713, 106652998, FASN1, 106656993, 106659131, 106659766.
15. (3R)-3-Hydroxydecanoyl-[acyl-carrier protein] <=> trans-Dec-2-enoyl-[acp]. (3R)-3-Hydroxydecanoyl-[acyl-carrier protein] <=> trans-Dec-2-enoyl-[acp] + H2O (R04535, EC 2.3.1.85). Catalysed by fatty acid synthase, animal type: 106650713, 106652998, FASN1, 106656993, 106659131, 106659766.
16. trans-Dec-2-enoyl-[acp] <=> Decanoyl-[acp]. Decanoyl-[acp] + NADP+ <=> trans-Dec-2-enoyl-[acp] + NADPH + H+ (R04962, EC 2.3.1.85, 1.3.1.-). Catalysed by fatty acid synthase, animal type: 106650713, 106652998, FASN1, 106656993, 106659131, 106659766; mitochondrial enoyl-[acyl-carrier protein] reductase / trans-2-enoyl-CoA reductase: 106658939.
17. Decanoyl-[acp] + Malonyl-[acyl-carrier protein] <=> 3-Oxododecanoyl-[acp]. Decanoyl-[acp] + Malonyl-[acyl-carrier protein] <=> 3-Oxododecanoyl-[acp] + CO2 + Acyl-carrier protein (R04963, EC 2.3.1.179, 2.3.1.85). Catalysed by fatty acid synthase, animal type: 106650713, 106652998, FASN1, 106656993, 106659131, 106659766; 3-oxoacyl-[acyl-carrier-protein] synthase II: 106649894.
18. 3-Oxododecanoyl-[acp] <=> (3R)-3-Hydroxydodecanoyl-[acyl-carrier protein]. (3R)-3-Hydroxydodecanoyl-[acyl-carrier protein] + NADP+ <=> 3-Oxododecanoyl-[acp] + NADPH + H+ (R04964, EC 2.3.1.85). Catalysed by fatty acid synthase, animal type: 106650713, 106652998, FASN1, 106656993, 106659131, 106659766.
19. (3R)-3-Hydroxydodecanoyl-[acyl-carrier protein] <=> trans-Dodec-2-enoyl-[acp]. (3R)-3-Hydroxydodecanoyl-[acyl-carrier protein] <=> trans-Dodec-2-enoyl-[acp] + H2O (R04965, EC 2.3.1.85). Catalysed by fatty acid synthase, animal type: 106650713, 106652998, FASN1, 106656993, 106659131, 106659766.
20. trans-Dodec-2-enoyl-[acp] <=> Dodecanoyl-[acyl-carrier protein]. Dodecanoyl-[acyl-carrier protein] + NADP+ <=> trans-Dodec-2-enoyl-[acp] + NADPH + H+ (R04725, EC 2.3.1.85, 1.3.1.-). Catalysed by fatty acid synthase, animal type: 106650713, 106652998, FASN1, 106656993, 106659131, 106659766; mitochondrial enoyl-[acyl-carrier protein] reductase / trans-2-enoyl-CoA reductase: 106658939.
21. Dodecanoyl-[acyl-carrier protein] + Malonyl-[acyl-carrier protein] <=> 3-Oxotetradecanoyl-[acp]. Dodecanoyl-[acyl-carrier protein] + Malonyl-[acyl-carrier protein] <=> 3-Oxotetradecanoyl-[acp] + CO2 + Acyl-carrier protein (R04726, EC 2.3.1.179, 2.3.1.85). Catalysed by fatty acid synthase, animal type: 106650713, 106652998, FASN1, 106656993, 106659131, 106659766; 3-oxoacyl-[acyl-carrier-protein] synthase II: 106649894.
22. 3-Oxotetradecanoyl-[acp] <=> (3R)-3-Hydroxytetradecanoyl-[acyl-carrier protein]. (3R)-3-Hydroxytetradecanoyl-[acyl-carrier protein] + NADP+ <=> 3-Oxotetradecanoyl-[acp] + NADPH + H+ (R04566, EC 2.3.1.85). Catalysed by fatty acid synthase, animal type: 106650713, 106652998, FASN1, 106656993, 106659131, 106659766.
23. (3R)-3-Hydroxytetradecanoyl-[acyl-carrier protein] <=> trans-Tetradec-2-enoyl-[acp]. (3R)-3-Hydroxytetradecanoyl-[acyl-carrier protein] <=> trans-Tetradec-2-enoyl-[acp] + H2O (R04568, EC 2.3.1.85). Catalysed by fatty acid synthase, animal type: 106650713, 106652998, FASN1, 106656993, 106659131, 106659766.
24. trans-Tetradec-2-enoyl-[acp] <=> Tetradecanoyl-[acp]. Tetradecanoyl-[acp] + NADP+ <=> trans-Tetradec-2-enoyl-[acp] + NADPH + H+ (R04967, EC 2.3.1.85, 1.3.1.-). Catalysed by fatty acid synthase, animal type: 106650713, 106652998, FASN1, 106656993, 106659131, 106659766; mitochondrial enoyl-[acyl-carrier protein] reductase / trans-2-enoyl-CoA reductase: 106658939.
25. Tetradecanoyl-[acp] + Malonyl-[acyl-carrier protein] <=> 3-Oxohexadecanoyl-[acp]. Tetradecanoyl-[acp] + Malonyl-[acyl-carrier protein] <=> 3-Oxohexadecanoyl-[acp] + CO2 + Acyl-carrier protein (R04968, EC 2.3.1.179, 2.3.1.85). Catalysed by fatty acid synthase, animal type: 106650713, 106652998, FASN1, 106656993, 106659131, 106659766; 3-oxoacyl-[acyl-carrier-protein] synthase II: 106649894.
26. 3-Oxohexadecanoyl-[acp] <=> (3R)-3-Hydroxypalmitoyl-[acyl-carrier protein]. (3R)-3-Hydroxypalmitoyl-[acyl-carrier protein] + NADP+ <=> 3-Oxohexadecanoyl-[acp] + NADPH + H+ (R04543, EC 2.3.1.85). Catalysed by fatty acid synthase, animal type: 106650713, 106652998, FASN1, 106656993, 106659131, 106659766.
27. (3R)-3-Hydroxypalmitoyl-[acyl-carrier protein] <=> trans-Hexadec-2-enoyl-[acp]. (3R)-3-Hydroxypalmitoyl-[acyl-carrier protein] <=> trans-Hexadec-2-enoyl-[acp] + H2O (R04544, EC 2.3.1.85). Catalysed by fatty acid synthase, animal type: 106650713, 106652998, FASN1, 106656993, 106659131, 106659766.
28. trans-Hexadec-2-enoyl-[acp] <=> Hexadecanoyl-[acp]. Hexadecanoyl-[acp] + NADP+ <=> trans-Hexadec-2-enoyl-[acp] + NADPH + H+ (R04970, EC 2.3.1.85, 1.3.1.-). Catalysed by fatty acid synthase, animal type: 106650713, 106652998, FASN1, 106656993, 106659131, 106659766; mitochondrial enoyl-[acyl-carrier protein] reductase / trans-2-enoyl-CoA reductase: 106658939.

## beta-Oxidation (module M00087, complete in this genome)
1. Palmitoyl-CoA <=> trans-Hexadec-2-enoyl-CoA. Palmitoyl-CoA + FAD <=> trans-Hexadec-2-enoyl-CoA + FADH2 (R01279, EC 1.3.3.6, 1.3.8.7, 1.3.8.9). Catalysed by acyl-CoA oxidase: 106650021, 106659111; acyl-CoA dehydrogenase: Mcad (106654639); very long chain acyl-CoA dehydrogenase: Acadvl (106657066).
2. trans-Hexadec-2-enoyl-CoA <=> (S)-3-Hydroxyhexadecanoyl-CoA. (S)-3-Hydroxyhexadecanoyl-CoA <=> trans-Hexadec-2-enoyl-CoA + H2O (R04738, EC 4.2.1.17). Catalysed by enoyl-CoA hydratase: Echs1 (106657884); enoyl-CoA hydratase / long-chain 3-hydroxyacyl-CoA dehydrogenase: Mtpalpha (106653983).
3. (S)-3-Hydroxyhexadecanoyl-CoA <=> 3-Oxopalmitoyl-CoA. (S)-3-Hydroxyhexadecanoyl-CoA + NAD+ <=> 3-Oxopalmitoyl-CoA + NADH + H+ (R04737, EC 1.1.1.211). Catalysed by enoyl-CoA hydratase / long-chain 3-hydroxyacyl-CoA dehydrogenase: Mtpalpha.
4. 3-Oxopalmitoyl-CoA <=> Tetradecanoyl-CoA + Acetyl-CoA. Tetradecanoyl-CoA + Acetyl-CoA <=> CoA + 3-Oxopalmitoyl-CoA (R03991, EC 2.3.1.16). Catalysed by acetyl-CoA acyltransferase 2: yip2 (106658325); acetyl-CoA acyltransferase: Mtpbeta (106654994).
5. Tetradecanoyl-CoA <=> trans-Tetradec-2-enoyl-CoA. Tetradecanoyl-CoA + FAD <=> trans-Tetradec-2-enoyl-CoA + FADH2 (R03990, EC 1.3.3.6, 1.3.8.7, 1.3.8.9). Catalysed by acyl-CoA oxidase: 106650021, 106659111; acyl-CoA dehydrogenase: Mcad; very long chain acyl-CoA dehydrogenase: Acadvl.
6. trans-Tetradec-2-enoyl-CoA <=> (S)-3-Hydroxytetradecanoyl-CoA. (S)-3-Hydroxytetradecanoyl-CoA <=> trans-Tetradec-2-enoyl-CoA + H2O (R04740, EC 4.2.1.17). Catalysed by enoyl-CoA hydratase: Echs1; enoyl-CoA hydratase / long-chain 3-hydroxyacyl-CoA dehydrogenase: Mtpalpha.
7. (S)-3-Hydroxytetradecanoyl-CoA <=> 3-Oxotetradecanoyl-CoA. (S)-3-Hydroxytetradecanoyl-CoA + NAD+ <=> 3-Oxotetradecanoyl-CoA + NADH (R04739, EC 1.1.1.211). Catalysed by enoyl-CoA hydratase / long-chain 3-hydroxyacyl-CoA dehydrogenase: Mtpalpha.
8. 3-Oxotetradecanoyl-CoA <=> Lauroyl-CoA + Acetyl-CoA. Lauroyl-CoA + Acetyl-CoA <=> CoA + 3-Oxotetradecanoyl-CoA (R03858, EC 2.3.1.16). Catalysed by acetyl-CoA acyltransferase 2: yip2; acetyl-CoA acyltransferase: Mtpbeta.
9. Lauroyl-CoA <=> 2-trans-Dodecenoyl-CoA. Lauroyl-CoA + FAD <=> 2-trans-Dodecenoyl-CoA + FADH2 (R03857, EC 1.3.3.6, 1.3.8.7). Catalysed by acyl-CoA oxidase: 106650021, 106659111; acyl-CoA dehydrogenase: Mcad.
10. 2-trans-Dodecenoyl-CoA <=> (S)-3-Hydroxydodecanoyl-CoA. (S)-3-Hydroxydodecanoyl-CoA <=> 2-trans-Dodecenoyl-CoA + H2O (R04170, EC 4.2.1.17). Catalysed by enoyl-CoA hydratase: Echs1; enoyl-CoA hydratase / long-chain 3-hydroxyacyl-CoA dehydrogenase: Mtpalpha.
11. (S)-3-Hydroxydodecanoyl-CoA <=> 3-Oxododecanoyl-CoA. (S)-3-Hydroxydodecanoyl-CoA + NAD+ <=> 3-Oxododecanoyl-CoA + NADH + H+ (R04741, EC 1.1.1.211). Catalysed by enoyl-CoA hydratase / long-chain 3-hydroxyacyl-CoA dehydrogenase: Mtpalpha.
12. 3-Oxododecanoyl-CoA <=> Decanoyl-CoA + Acetyl-CoA. Decanoyl-CoA + Acetyl-CoA <=> CoA + 3-Oxododecanoyl-CoA (R04742, EC 2.3.1.16). Catalysed by acetyl-CoA acyltransferase 2: yip2; acetyl-CoA acyltransferase: Mtpbeta.
13. Decanoyl-CoA <=> trans-Dec-2-enoyl-CoA. Decanoyl-CoA + FAD <=> trans-Dec-2-enoyl-CoA + FADH2 (R04754, EC 1.3.3.6, 1.3.8.7). Catalysed by acyl-CoA oxidase: 106650021, 106659111; acyl-CoA dehydrogenase: Mcad.
14. trans-Dec-2-enoyl-CoA <=> (S)-Hydroxydecanoyl-CoA. (S)-Hydroxydecanoyl-CoA <=> trans-Dec-2-enoyl-CoA + H2O (R04744, EC 4.2.1.17). Catalysed by enoyl-CoA hydratase: Echs1; enoyl-CoA hydratase / long-chain 3-hydroxyacyl-CoA dehydrogenase: Mtpalpha.
15. (S)-Hydroxydecanoyl-CoA <=> 3-Oxodecanoyl-CoA. (S)-Hydroxydecanoyl-CoA + NAD+ <=> 3-Oxodecanoyl-CoA + NADH + H+ (R04743, EC 1.1.1.211). Catalysed by enoyl-CoA hydratase / long-chain 3-hydroxyacyl-CoA dehydrogenase: Mtpalpha.
16. 3-Oxodecanoyl-CoA <=> Octanoyl-CoA + Acetyl-CoA. Octanoyl-CoA + Acetyl-CoA <=> CoA + 3-Oxodecanoyl-CoA (R03778, EC 2.3.1.16). Catalysed by acetyl-CoA acyltransferase 2: yip2; acetyl-CoA acyltransferase: Mtpbeta.
17. Octanoyl-CoA <=> trans-Oct-2-enoyl-CoA. Octanoyl-CoA + FAD <=> trans-Oct-2-enoyl-CoA + FADH2 (R03777, EC 1.3.3.6, 1.3.8.7). Catalysed by acyl-CoA oxidase: 106650021, 106659111; acyl-CoA dehydrogenase: Mcad.
18. trans-Oct-2-enoyl-CoA <=> (S)-3-Hydroxyoctanoyl-CoA. (S)-3-Hydroxyoctanoyl-CoA <=> trans-Oct-2-enoyl-CoA + H2O (R04746, EC 4.2.1.17). Catalysed by enoyl-CoA hydratase: Echs1; enoyl-CoA hydratase / long-chain 3-hydroxyacyl-CoA dehydrogenase: Mtpalpha.
19. (S)-3-Hydroxyoctanoyl-CoA <=> 3-Oxooctanoyl-CoA. (S)-3-Hydroxyoctanoyl-CoA + NAD+ <=> 3-Oxooctanoyl-CoA + NADH + H+ (R04745, EC 1.1.1.211). Catalysed by enoyl-CoA hydratase / long-chain 3-hydroxyacyl-CoA dehydrogenase: Mtpalpha.
20. 3-Oxooctanoyl-CoA <=> Hexanoyl-CoA + Acetyl-CoA. Hexanoyl-CoA + Acetyl-CoA <=> CoA + 3-Oxooctanoyl-CoA (R04747, EC 2.3.1.16). Catalysed by acetyl-CoA acyltransferase 2: yip2; acetyl-CoA acyltransferase: Mtpbeta.
21. Hexanoyl-CoA <=> trans-Hex-2-enoyl-CoA. Hexanoyl-CoA + FAD <=> trans-Hex-2-enoyl-CoA + FADH2 (R04751, EC 1.3.3.6, 1.3.8.1, 1.3.8.5, 1.3.8.7). Catalysed by acyl-CoA oxidase: 106650021, 106659111; butyryl-CoA dehydrogenase: Arc42 (106654163); acyl-CoA dehydrogenase: Mcad; short-chain 2-methylacyl-CoA dehydrogenase: 106657840.
22. trans-Hex-2-enoyl-CoA <=> (S)-Hydroxyhexanoyl-CoA. (S)-Hydroxyhexanoyl-CoA <=> trans-Hex-2-enoyl-CoA + H2O (R04749, EC 4.2.1.17). Catalysed by enoyl-CoA hydratase: Echs1; enoyl-CoA hydratase / long-chain 3-hydroxyacyl-CoA dehydrogenase: Mtpalpha.
23. (S)-Hydroxyhexanoyl-CoA <=> 3-Oxohexanoyl-CoA. (S)-Hydroxyhexanoyl-CoA + NAD+ <=> 3-Oxohexanoyl-CoA + NADH + H+ (R04748, EC 1.1.1.211). Catalysed by enoyl-CoA hydratase / long-chain 3-hydroxyacyl-CoA dehydrogenase: Mtpalpha.
24. 3-Oxohexanoyl-CoA <=> Butanoyl-CoA + Acetyl-CoA. Acetyl-CoA + Butanoyl-CoA <=> CoA + 3-Oxohexanoyl-CoA (R01177, EC 2.3.1.16, 2.3.1.9). Catalysed by acetyl-CoA C-acetyltransferase: Acat1 (106653083), Acat2 (106657183); acetyl-CoA acyltransferase 2: yip2; acetyl-CoA acyltransferase: Mtpbeta.
25. Butanoyl-CoA <=> Crotonoyl-CoA. Butanoyl-CoA + FAD <=> FADH2 + Crotonoyl-CoA (R01175, EC 1.3.3.6, 1.3.8.1, 1.3.8.7). Catalysed by acyl-CoA oxidase: 106650021, 106659111; butyryl-CoA dehydrogenase: Arc42; acyl-CoA dehydrogenase: Mcad; short-chain 2-methylacyl-CoA dehydrogenase: 106657840.
26. Crotonoyl-CoA <=> (S)-3-Hydroxybutanoyl-CoA. (S)-3-Hydroxybutanoyl-CoA <=> Crotonoyl-CoA + H2O (R03026, EC 4.2.1.17). Catalysed by enoyl-CoA hydratase: Echs1; enoyl-CoA hydratase / long-chain 3-hydroxyacyl-CoA dehydrogenase: Mtpalpha.
27. (S)-3-Hydroxybutanoyl-CoA <=> Acetoacetyl-CoA. Reaction R01975. No gene is listed for this step.
28. Acetoacetyl-CoA <=> Acetyl-CoA. 2 Acetyl-CoA <=> CoA + Acetoacetyl-CoA (R00238, EC 2.3.1.16, 2.3.1.9). Catalysed by acetyl-CoA C-acetyltransferase: Acat1, Acat2; acetyl-CoA acyltransferase 2: yip2; acetyl-CoA acyltransferase: Mtpbeta.

## Fatty acid elongation in mitochondria (module M00085, complete in this genome)
1. Acyl-CoA + Acetyl-CoA => 3-Oxoacyl-CoA. Acyl-CoA + Acetyl-CoA <=> CoA + 3-Oxoacyl-CoA (R00391, EC 2.3.1.16). Catalysed by acetyl-CoA acyltransferase 2: yip2; acetyl-CoA acyltransferase: Mtpbeta.
2. 3-Oxoacyl-CoA => (3S)-3-Hydroxyacyl-CoA. (3S)-3-Hydroxyacyl-CoA + NAD+ <=> 3-Oxoacyl-CoA + NADH + H+ (R01778, EC 1.1.1.211). Catalysed by enoyl-CoA hydratase / long-chain 3-hydroxyacyl-CoA dehydrogenase: Mtpalpha.
3. (3S)-3-Hydroxyacyl-CoA => trans-2,3-Dehydroacyl-CoA. (3S)-3-Hydroxyacyl-CoA <=> trans-2,3-Dehydroacyl-CoA + H2O (R02685, EC 4.2.1.17). Catalysed by enoyl-CoA hydratase: Echs1; enoyl-CoA hydratase / long-chain 3-hydroxyacyl-CoA dehydrogenase: Mtpalpha.
4. trans-2,3-Dehydroacyl-CoA => Acyl-CoA. Acyl-CoA + NADP+ <=> trans-2,3-Dehydroacyl-CoA + NADPH + H+ (R07162, EC 1.3.1.38). Catalysed by mitochondrial enoyl-[acyl-carrier protein] reductase / trans-2-enoyl-CoA reductase: 106658939.
5. From the substrate of step 1: Butanoyl-CoA + Acetyl-CoA <=> 3-Oxohexanoyl-CoA. Reaction R01177 (Acat1, Acat2, yip2, Mtpbeta), as in step 24 of module M00087.
6. 3-Oxohexanoyl-CoA <=> (S)-Hydroxyhexanoyl-CoA. Reaction R04748 (Mtpalpha), as in step 23 of module M00087.
7. (S)-Hydroxyhexanoyl-CoA <=> trans-Hex-2-enoyl-CoA. Reaction R04749 (Echs1, Mtpalpha), as in step 22 of module M00087.
8. trans-Hex-2-enoyl-CoA <=> Hexanoyl-CoA. trans-Hex-2-enoyl-CoA + NADPH + H+ <=> Hexanoyl-CoA + NADP+ (R06985, EC 1.3.1.38). Catalysed by mitochondrial enoyl-[acyl-carrier protein] reductase / trans-2-enoyl-CoA reductase: 106658939.
9. Hexanoyl-CoA + Acetyl-CoA <=> 3-Oxooctanoyl-CoA. Reaction R04747 (yip2, Mtpbeta), as in step 20 of module M00087.
10. 3-Oxooctanoyl-CoA <=> (S)-3-Hydroxyoctanoyl-CoA. Reaction R04745 (Mtpalpha), as in step 19 of module M00087.
11. (S)-3-Hydroxyoctanoyl-CoA <=> trans-Oct-2-enoyl-CoA. Reaction R04746 (Echs1, Mtpalpha), as in step 18 of module M00087.
12. trans-Oct-2-enoyl-CoA <=> Octanoyl-CoA. Octanoyl-CoA + NADP+ <=> trans-Oct-2-enoyl-CoA + NADPH + H+ (R03776, EC 1.3.1.38). Catalysed by mitochondrial enoyl-[acyl-carrier protein] reductase / trans-2-enoyl-CoA reductase: 106658939.
13. Octanoyl-CoA + Acetyl-CoA <=> 3-Oxodecanoyl-CoA. Reaction R03778 (yip2, Mtpbeta), as in step 16 of module M00087.
14. 3-Oxodecanoyl-CoA <=> (S)-Hydroxydecanoyl-CoA. Reaction R04743 (Mtpalpha), as in step 15 of module M00087.
15. (S)-Hydroxydecanoyl-CoA <=> trans-Dec-2-enoyl-CoA. Reaction R04744 (Echs1, Mtpalpha), as in step 14 of module M00087.
16. trans-Dec-2-enoyl-CoA <=> Decanoyl-CoA. Decanoyl-CoA + NADP+ <=> trans-Dec-2-enoyl-CoA + NADPH + H+ (R04753, EC 1.3.1.38). Catalysed by mitochondrial enoyl-[acyl-carrier protein] reductase / trans-2-enoyl-CoA reductase: 106658939.
17. Decanoyl-CoA + Acetyl-CoA <=> 3-Oxododecanoyl-CoA. Reaction R04742 (yip2, Mtpbeta), as in step 12 of module M00087.
18. 3-Oxododecanoyl-CoA <=> (S)-3-Hydroxydodecanoyl-CoA. Reaction R04741 (Mtpalpha), as in step 11 of module M00087.
19. (S)-3-Hydroxydodecanoyl-CoA <=> 2-trans-Dodecenoyl-CoA. Reaction R04170 (Echs1, Mtpalpha), as in step 10 of module M00087.
20. 2-trans-Dodecenoyl-CoA <=> Lauroyl-CoA. Lauroyl-CoA + NADP+ <=> 2-trans-Dodecenoyl-CoA + NADPH + H+ (R03856, EC 1.3.1.38). Catalysed by mitochondrial enoyl-[acyl-carrier protein] reductase / trans-2-enoyl-CoA reductase: 106658939.
21. Lauroyl-CoA + Acetyl-CoA <=> 3-Oxotetradecanoyl-CoA. Reaction R03858 (yip2, Mtpbeta), as in step 8 of module M00087.
22. 3-Oxotetradecanoyl-CoA <=> (S)-3-Hydroxytetradecanoyl-CoA. Reaction R04739 (Mtpalpha), as in step 7 of module M00087.
23. (S)-3-Hydroxytetradecanoyl-CoA <=> trans-Tetradec-2-enoyl-CoA. Reaction R04740 (Echs1, Mtpalpha), as in step 6 of module M00087.
24. trans-Tetradec-2-enoyl-CoA <=> Tetradecanoyl-CoA. Tetradecanoyl-CoA + NADP+ <=> trans-Tetradec-2-enoyl-CoA + NADPH + H+ (R03989, EC 1.3.1.38). Catalysed by mitochondrial enoyl-[acyl-carrier protein] reductase / trans-2-enoyl-CoA reductase: 106658939.
25. Tetradecanoyl-CoA + Acetyl-CoA <=> 3-Oxopalmitoyl-CoA. Reaction R03991 (yip2, Mtpbeta), as in step 4 of module M00087.
26. 3-Oxopalmitoyl-CoA <=> (S)-3-Hydroxyhexadecanoyl-CoA. Reaction R04737 (Mtpalpha), as in step 3 of module M00087.
27. (S)-3-Hydroxyhexadecanoyl-CoA <=> trans-Hexadec-2-enoyl-CoA. Reaction R04738 (Echs1, Mtpalpha), as in step 2 of module M00087.
28. trans-Hexadec-2-enoyl-CoA <=> Palmitoyl-CoA. Palmitoyl-CoA + NADP+ <=> trans-Hexadec-2-enoyl-CoA + NADPH + H+ (R01278, EC 1.3.1.38). Catalysed by mitochondrial enoyl-[acyl-carrier protein] reductase / trans-2-enoyl-CoA reductase: 106658939.

## N-glycan precursor biosynthesis (module M00055, complete in this genome)
1. Dolichyl phosphate <=> N-Acetyl-D-glucosaminyldiphosphodolichol. UDP-N-acetyl-alpha-D-glucosamine + Dolichyl phosphate <=> UMP + N-Acetyl-D-glucosaminyldiphosphodolichol (R05969, EC 2.7.8.15). Catalysed by UDP-N-acetylglucosamine--dolichyl-phosphate N-acetylglucosaminephosphotransferase: Alg7 (106650743).
2. N-Acetyl-D-glucosaminyldiphosphodolichol <=> N,N'-Chitobiosyldiphosphodolichol. UDP-N-acetyl-D-glucosamine + N-Acetyl-D-glucosaminyldiphosphodolichol <=> UDP + N,N'-Chitobiosyldiphosphodolichol (R05970, EC 2.4.1.141). Catalysed by beta-1,4-N-acetylglucosaminyltransferase: Alg13 (106650593), 106659129; beta-1,4-N-acetylglucosaminyltransferase: Alg14 (106654018).
3. N,N'-Chitobiosyldiphosphodolichol <=> (GlcNAc)2 (Man)1 (PP-Dol)1. GDP-D-mannose + N,N'-Chitobiosyldiphosphodolichol <=> GDP + G00003 (R05972, EC 2.4.1.142). Catalysed by beta-1,4-mannosyltransferase: Alg1 (106659425).
4. (GlcNAc)2 (Man)1 (PP-Dol)1 <=> (GlcNAc)2 (Man)2 (PP-Dol)1. GDP-D-mannose + G00003 <=> GDP + G00004 (R05973, EC 2.4.1.132). Catalysed by alpha-1,3/alpha-1,6-mannosyltransferase: Alg2 (106657594).
5. (GlcNAc)2 (Man)2 (PP-Dol)1 <=> (GlcNAc)2 (Man)3 (PP-Dol)1. GDP-D-mannose + G00004 <=> GDP + G00005 (R06238, EC 2.4.1.257). Catalysed by alpha-1,3/alpha-1,6-mannosyltransferase: Alg2.
6. (GlcNAc)2 (Man)3 (PP-Dol)1 <=> (GlcNAc)2 (Man)4 (PP-Dol)1. G00005 + GDP-D-mannose <=> G10526 + GDP (R06127, EC 2.4.1.131). Catalysed by alpha-1,2-mannosyltransferase: 106648864, 106649651, Alg11 (106654879).
7. (GlcNAc)2 (Man)4 (PP-Dol)1 <=> (GlcNAc)2 (Man)5 (PP-Dol)1. G10526 + GDP-D-mannose <=> G00006 + GDP (R06128, EC 2.4.1.131). Catalysed by alpha-1,2-mannosyltransferase: 106648864, 106649651, Alg11.
8. (GlcNAc)2 (Man)5 (PP-Dol)1 <=> (GlcNAc)2 (Man)6 (PP-Dol)1. Dolichyl phosphate D-mannose + G00006 <=> Dolichyl phosphate + G10595 (R06258, EC 2.4.1.258). Catalysed by alpha-1,3-mannosyltransferase: Alg3 (106660221).
9. (GlcNAc)2 (Man)6 (PP-Dol)1 <=> (GlcNAc)2 (Man)7 (PP-Dol)1. Dolichyl phosphate D-mannose + G10595 <=> Dolichyl phosphate + G10596 (R06259, EC 2.4.1.259). Catalysed by alpha-1,2-mannosyltransferase: Alg9 (106657178).
10. (GlcNAc)2 (Man)7 (PP-Dol)1 <=> (GlcNAc)2 (Man)8 (PP-Dol)1. Dolichyl phosphate D-mannose + G10596 <=> Dolichyl phosphate + G10597 (R06260, EC 2.4.1.260). Catalysed by alpha-1,6-mannosyltransferase: Alg12 (106651852).
11. (GlcNAc)2 (Man)8 (PP-Dol)1 <=> (GlcNAc)2 (Man)9 (PP-Dol)1. Dolichyl phosphate D-mannose + G10597 <=> Dolichyl phosphate + G00007 (R06261, EC 2.4.1.261). Catalysed by alpha-1,2-mannosyltransferase: Alg9.
12. From the substrate of step 1: Dolichyl phosphate <=> Dolichyl beta-D-glucosyl phosphate. UDP-glucose + Dolichyl phosphate <=> UDP + Dolichyl beta-D-glucosyl phosphate (R01005, EC 2.4.1.117). Catalysed by dolichyl-phosphate beta-glucosyltransferase: wol (106656125).
13. Dolichyl beta-D-glucosyl phosphate + (GlcNAc)2 (Man)9 (PP-Dol)1 <=> (Glc)1 (GlcNAc)2 (Man)9 (PP-Dol)1. Dolichyl D-glucosyl phosphate + G00007 <=> Dolichyl phosphate + G10598 (R06262, EC 2.4.1.267). Catalysed by alpha-1,3-glucosyltransferase: 111693216.
14. (Glc)1 (GlcNAc)2 (Man)9 (PP-Dol)1 <=> (Glc)2 (GlcNAc)2 (Man)9 (PP-Dol)1. Dolichyl D-glucosyl phosphate + G10598 <=> Dolichyl phosphate + G10599 (R06263, EC 2.4.1.265). Catalysed by alpha-1,3-glucosyltransferase: xit (106649466).
15. (Glc)2 (GlcNAc)2 (Man)9 (PP-Dol)1 <=> (Glc)3 (GlcNAc)2 (Man)9 (PP-Dol)1. Dolichyl D-glucosyl phosphate + G10599 <=> Dolichyl phosphate + G00008 (R06264, EC 2.4.1.256). Catalysed by alpha-1,2-glucosyltransferase: Alg10 (106651400).

## Citrate cycle (TCA cycle, Krebs cycle) (module M00009, complete in this genome)
1. Acetyl-CoA + Oxaloacetate <=> Citrate. Citrate + CoA <=> Acetyl-CoA + H2O + Oxaloacetate (R00351, EC 2.3.3.1). Catalysed by citrate synthase: 106650866, kdn (106658007).
2. Citrate <=> Isocitrate. Citrate <=> cis-Aconitate + H2O (R01325, EC 4.2.1.3). Catalysed by aconitate hydratase: 106649285, 106659024. Then: Isocitrate <=> cis-Aconitate + H2O (R01900, EC 4.2.1.3). Catalysed by aconitate hydratase: 106649285, 106659024. Alternatively: Citrate <=> Isocitrate (R01324, EC 4.2.1.3). Catalysed by aconitate hydratase: 106649285, 106659024.
3. Isocitrate <=> 2-Oxoglutarate. Isocitrate + NADP+ <=> Oxalosuccinate + NADPH + H+ (R01899, EC 1.1.1.42). Catalysed by isocitrate dehydrogenase: Idh (106651836). Then: Oxalosuccinate <=> 2-Oxoglutarate + CO2 (R00268, EC 1.1.1.42). Catalysed by isocitrate dehydrogenase: Idh. Alternatively: Isocitrate + NADP+ <=> 2-Oxoglutarate + CO2 + NADPH + H+ (R00267, EC 1.1.1.42). Catalysed by isocitrate dehydrogenase: Idh. Alternatively: Isocitrate + NAD+ <=> 2-Oxoglutarate + CO2 + NADH + H+ (R00709, EC 1.1.1.41). Catalysed by isocitrate dehydrogenase (NAD+): 106648692, Idh3g (106648818), Idh3b (106659097), Idh3a (111694467).
4. 2-Oxoglutarate + Enzyme N6-(lipoyl)lysine => [Dihydrolipoyllysine-residue succinyltransferase] S-succinyldihydrolipoyllysine. 2-Oxoglutarate + Thiamin diphosphate <=> 3-Carboxy-1-hydroxypropyl-ThPP + CO2 (R00621, EC 1.2.4.2). Catalysed by 2-oxoglutarate dehydrogenase E1 component: Nc73EF (106660556). Then: 3-Carboxy-1-hydroxypropyl-ThPP + Enzyme N6-(lipoyl)lysine <=> [Dihydrolipoyllysine-residue succinyltransferase] S-succinyldihydrolipoyllysine + Thiamin diphosphate (R03316, EC 1.2.4.2). Catalysed by 2-oxoglutarate dehydrogenase E1 component: Nc73EF. Alternatively: 2-Oxoglutarate + Enzyme N6-(lipoyl)lysine <=> [Dihydrolipoyllysine-residue succinyltransferase] S-succinyldihydrolipoyllysine + CO2 (R01700, EC 1.2.4.2). Catalysed by 2-oxoglutarate dehydrogenase E1 component: Nc73EF.
5. [Dihydrolipoyllysine-residue succinyltransferase] S-succinyldihydrolipoyllysine => Succinyl-CoA + Enzyme N6-(dihydrolipoyl)lysine. Succinyl-CoA + Enzyme N6-(dihydrolipoyl)lysine <=> CoA + [Dihydrolipoyllysine-residue succinyltransferase] S-succinyldihydrolipoyllysine (R02570, EC 2.3.1.61). Catalysed by 2-oxoglutarate dehydrogenase E2 component (dihydrolipoamide succinyltransferase): 106651937.
6. Enzyme N6-(dihydrolipoyl)lysine <=> Enzyme N6-(lipoyl)lysine. Enzyme N6-(dihydrolipoyl)lysine + NAD+ <=> Enzyme N6-(lipoyl)lysine + NADH + H+ (R07618, EC 1.8.1.4). Catalysed by dihydrolipoyl dehydrogenase: 106652612.
7. Succinyl-CoA <=> Succinate. GTP + Succinate + CoA <=> GDP + Orthophosphate + Succinyl-CoA (R00432, EC 6.2.1.4). Catalysed by succinyl-CoA synthetase alpha subunit: Scsalpha1 (106650584); succinyl-CoA synthetase beta subunit: ScsbetaG (106648251). Alternatively: ITP + Succinate + CoA <=> IDP + Orthophosphate + Succinyl-CoA (R00727, EC 6.2.1.4). Catalysed by succinyl-CoA synthetase alpha subunit: Scsalpha1; succinyl-CoA synthetase beta subunit: ScsbetaG.
8. Succinate <=> Fumarate. Quinone + Succinate <=> Hydroquinone + Fumarate (R02164, EC 1.3.5.1). Catalysed by succinate dehydrogenase (ubiquinone) flavoprotein subunit: 106649927, SdhA (106650104); succinate dehydrogenase (ubiquinone) iron-sulfur subunit: 106652475; succinate dehydrogenase (ubiquinone) cytochrome b560 subunit: 106655302, 106655331; succinate dehydrogenase (ubiquinone) membrane anchor subunit: SdhD (106652205).
9. Fumarate <=> (S)-Malate. (S)-Malate <=> Fumarate + H2O (R01082, EC 4.2.1.2). Catalysed by fumarate hydratase, class II: 106653614.
10. (S)-Malate <=> Oxaloacetate. (S)-Malate + NAD+ <=> Oxaloacetate + NADH + H+ (R00342, EC 1.1.1.37). Catalysed by malate dehydrogenase: Mdh1 (106656955), 106657791; malate dehydrogenase: 106653324, Mdh2 (106656605).

## Pentose phosphate pathway (Pentose phosphate cycle) (module M00004, complete in this genome)
1. beta-D-Glucose 6-phosphate <=> D-Glucono-1,5-lactone 6-phosphate. beta-D-Glucose 6-phosphate + NADP+ <=> D-Glucono-1,5-lactone 6-phosphate + NADPH + H+ (R02736, EC 1.1.1.363, 1.1.1.49). Catalysed by glucose-6-phosphate 1-dehydrogenase: 106655421, Zw (106655801). Alternatively: beta-D-Glucose 6-phosphate + NAD+ <=> D-Glucono-1,5-lactone 6-phosphate + NADH + H+ (R10907, EC 1.1.1.363). Catalysed by glucose-6-phosphate 1-dehydrogenase: 106655421, Zw.
2. D-Glucono-1,5-lactone 6-phosphate <=> 6-Phospho-D-gluconate. D-Glucono-1,5-lactone 6-phosphate + H2O <=> 6-Phospho-D-gluconate (R02035, EC 3.1.1.31). Catalysed by 6-phosphogluconolactonase: Pgls (106649672).
3. 6-Phospho-D-gluconate <=> D-Ribulose 5-phosphate. 6-Phospho-D-gluconate + NADP+ <=> D-Ribulose 5-phosphate + CO2 + NADPH + H+ (R01528, EC 1.1.1.44). Catalysed by 6-phosphogluconate dehydrogenase: Pgd (106657942). Alternatively: 6-Phospho-D-gluconate + NAD+ <=> D-Ribulose 5-phosphate + CO2 + NADH + H+ (R10221, EC 1.1.1.343). Catalysed by 6-phosphogluconate dehydrogenase: Pgd.
